One subsystem of Cacetobut_824Reg (ErlonMendes/Engenharia-Quimica-MATLAB), a genome-scale metabolic model of Clostridium acetobutylicum ATCC 824: 3 reactions.
The model file names no subsystems; reactions are grouped by the subsystem or pathway that their identifiers have in BiGG, VMH, KEGG or MetaCyc, so a group may be only a fragment of its pathway.

reaction | equation | compartment | EC | gene rule | PMID
Precorrin-4 C11-methyltransferase | S-Adenosyl-L-methionine + Cobalt-precorrin 4 => H+ + S-Adenosyl-L-homocysteine + Cobalt-precorrin 5 | cytoplasm | 2.1.1.133 | - | -
Precorrin-6Y C5,15-methyltransferase (decarboxylating) | 2 S-Adenosyl-L-methionine + Cobalt-dihydro-precorrin 6 => H+ + CO2 + 2 S-Adenosyl-L-homocysteine + Cobalt-precorrin 8 | cytoplasm | 2.1.1.132 | - | -
Precorrin-8X methylmutase | Cobalt-precorrin 8 <=> Cobyrinate | cytoplasm | 5.4.99.60 | - | -

Subsystem: Vitamins and Cofactor Biosynthesis